De Novo Triacylglycerol Biosynthesis TG(22:1(13Z)/16:1(9Z)/22:2(13Z,16Z)) (PW174008)

Organism: Rattus norvegicus
Category: Metabolic
Propagated by homology from PW024391

Reactions among these elements
1. Dihydroxyacetone phosphate + NADH => Glycerol 3-phosphate + NAD; catalysed by Glycerol-3-phosphate dehydrogenase [NAD(+)], cytoplasmic
2. Erucoyl-CoA + Glycerol 3-phosphate => Coenzyme A + LysoPA(22:1(13Z)/0:0); catalysed by Glycerol-3-phosphate acyltransferase (Gpat2)
3. LysoPA(22:1(13Z)/0:0) + Palmitoleyl-CoA => Coenzyme A + PA(22:1(13Z)/16:1(9Z)); catalysed by 1-Acyl-sn-glycerol-3-phosphate acyltransferase
4. PA(22:1(13Z)/16:1(9Z)) + Water => DG(22:1(13Z)/16:1(9Z)/0:0) + Phosphate; catalysed by Phosphatidate phosphatase
5. DG(22:1(13Z)/16:1(9Z)/0:0) + Docosadienoyl-CoA => TG(22:1(13Z)/16:1(9Z)/22:2(13Z,16Z)) + Coenzyme A; catalysed by Diacylglycerol O-acyltransferase

Proteins
Glycerol-3-phosphate dehydrogenase [NAD(+)], cytoplasmic (Gpd1, Q5I0F4)

Metabolites
Coenzyme A; DG(22:1(13Z)/16:1(9Z)/0:0); Dihydroxyacetone phosphate; Docosadienoyl-CoA; Erucoyl-CoA; Glycerol 3-phosphate; Hydrogen Ion; LysoPA(22:1(13Z)/0:0); NAD; NADH; PA(22:1(13Z)/16:1(9Z)); Palmitoleyl-CoA; Phosphate; TG(22:1(13Z)/16:1(9Z)/22:2(13Z,16Z)); Water

Summary
A triglyceride (TG, triacylglycerol, TAG, or triacylglyceride) is an ester derived from glycerol and three fatty acids. Triglycerides are the main constituents of body fat in humans and other animals, as well as vegetable fat. They are also present in the blood to enable the bidirectional transference of adipose fat and blood glucose from the liver, and are a major component of human skin oils. (Wikipedia) De novo biosynthesis of triglycerides is also known as the phosphatidic acid pathway, and it is mainly associated with the liver and adipose tissue. All membrane-localized enzymes are coloured dark green in the image. First, dihydroxyacetone phosphate (or glycerone phosphate) from glycolysis is used by the cytosolic enzyme glycerol-3-phosphate dehydrogenase [NAD(+)] to synthesize sn-glycerol 3-phosphate. Second, the mitochondrial outer membrane enzyme glycerol-3-phosphate acyltransferase esterifies an acyl-group to the sn-1 position of sn-glycerol 3-phosphate to form 1-acyl-sn-glycerol 3-phosphate (lysophosphatidic acid or LPA). The next three steps are localized to the endoplasmic reticulum membrane. The enzyme 1-acyl-sn-glycerol-3-phosphate acyltransferase converts LPA into phosphatidic acid (1,2-diacyl-sn-glycerol 3-phosphate) by esterifying an acyl-group to the sn-2 position of the glycerol backbone. Next, magnesium-dependent phosphatidate phosphatase catalyzes the conversion of phosphatidic acid into diacylglycerol. Last, the enzyme diacylglycerol O-acyltransferase synthesizes triacylglycerol from diacylglycerol and a fatty acyl-CoA.